The Consensus Genome-Scale Metabolic Model of Yeast (hongzhonglu/digital_cell_course): Transport [c, v]
Organism: Saccharomyces cerevisiae S288C
33 reactions and 9 genes.

reaction | equation | compartment | EC | gene rule | PMID
r_0964: reduced glutathione via ABC system | ATP [cytoplasm] + glutathione [cytoplasm] + H2O [cytoplasm] → ADP [cytoplasm] + glutathione [vacuole] + H+ [cytoplasm] + phosphate [cytoplasm] | several | - | YCF1 | 9729482
r_1168: glutathione transport | glutathione [cytoplasm] ⇌ glutathione [vacuole] | several | - | YCF1 or BPT1 | 10790694
r_1174: glycogen vacuolar 'transport' via autophagy | glycogen [cytoplasm] → glycogen [vacuole] | several | - | - | 11486014
r_1187: L-asparagine transport | H+ [vacuole] + L-asparagine [cytoplasm] → H+ [cytoplasm] + L-asparagine [vacuole] | several | - | AVT1 | 11274162
r_1189: L-aspartate transport | H+ [vacuole] + L-aspartate [vacuole] → H+ [cytoplasm] + L-aspartate [cytoplasm] | several | - | AVT6 | 11274162
r_1195: L-glutamate transport | H+ [vacuole] + L-glutamate [vacuole] → H+ [cytoplasm] + L-glutamate [cytoplasm] | several | - | AVT6 | 11274162
r_1197: L-glutamine transport | H+ [vacuole] + L-glutamine [cytoplasm] → H+ [cytoplasm] + L-glutamine [vacuole] | several | - | AVT1 | 11274162
r_1203: L-isoleucine transport | H+ [vacuole] + L-isoleucine [cytoplasm] → H+ [cytoplasm] + L-isoleucine [vacuole] | several | - | AVT1 | 11274162
r_1209: L-leucine transport, vacuoluar | H+ [vacuole] + L-leucine [cytoplasm] → H+ [cytoplasm] + L-leucine [vacuole] | several | - | AVT1 | 11274162
r_1221: L-tyrosine transport | H+ [vacuole] + L-tyrosine [cytoplasm] → H+ [cytoplasm] + L-tyrosine [vacuole] | several | - | VBA2 or AVT1 | 15572352
r_1263: spermine transport | H+ [vacuole] + spermine [cytoplasm] ⇌ H+ [cytoplasm] + spermine [vacuole] | several | - | TPO2 or TPO1 or TPO4 or TPO3 | 11171066
r_1831: H+ diffusion | H+ [cytoplasm] ⇌ H+ [vacuole] | several | - | - | -
r_2080: trehalose vacuolar transport | trehalose [cytoplasm] ⇌ trehalose [vacuole] | several | - | - | -
r_2099: water diffusion | H2O [cytoplasm] ⇌ H2O [vacuole] | several | - | - | -
r_4399: L-alanyl-L-glutamate transport in via proton symport | H+ [cytoplasm] + Ala-Glu [cytoplasm] ⇌ H+ [vacuole] + Ala-Glu [vacuole] | several | - | - | -
r_4401: Ala-Thr transport via proton symport | H+ [cytoplasm] + Ala-Thr [cytoplasm] ⇌ H+ [vacuole] + Ala-Thr [vacuole] | several | - | - | -
r_4423: Gly-Met transport via proton symport | H+ [cytoplasm] + Gly-Met [cytoplasm] ⇌ H+ [vacuole] + Gly-Met [vacuole] | several | - | - | -
r_4425: Gly-Gln transport via proton symport | H+ [cytoplasm] + Gly-Gln [cytoplasm] ⇌ H+ [vacuole] + Gly-Gln [vacuole] | several | - | - | -
r_4426: Ala-Gln transport via proton symport | H+ [cytoplasm] + Ala-Gln [cytoplasm] ⇌ H+ [vacuole] + Ala-Gln [vacuole] | several | - | - | -
r_4430: Ala-His transport via proton symport | H+ [cytoplasm] + Ala-His [cytoplasm] ⇌ H+ [vacuole] + Ala-His [vacuole] | several | - | - | -
r_4431: ala-L-asp-L transport via proton symport | H+ [cytoplasm] + Ala-Asp [cytoplasm] ⇌ H+ [vacuole] + Ala-Asp [vacuole] | several | - | - | -
r_4438: Gly-Glu transport via proton symport (cytosol to vacuole) | H+ [cytoplasm] + Gly-Glu [cytoplasm] ⇌ H+ [vacuole] + Gly-Glu [vacuole] | several | - | - | -
r_4440: L-methionine transport, vacuoluar | L-methionine [cytoplasm] ⇌ L-methionine [vacuole] | several | - | - | -
r_4441: L-threonine transport, vacuoluar | L-threonine [cytoplasm] ⇌ L-threonine [vacuole] | several | - | - | -
r_4449: Met-Ala transport via proton symport (cytosol to vacuole) | H+ [cytoplasm] + Met-Ala [cytoplasm] ⇌ H+ [vacuole] + Met-Ala [vacuole] | several | - | - | -
r_4472: Ala-Leu transport via proton symport (cytosol to vacuole) | H+ [cytoplasm] + Ala-Leu [cytoplasm] ⇌ H+ [vacuole] + Ala-Leu [vacuole] | several | - | - | -
r_4474: L-alanylglycine transport via proton antiport | H+ [cytoplasm] + Ala-Gly [cytoplasm] ⇌ H+ [vacuole] + Ala-Gly [vacuole] | several | - | - | -
r_4479: Gly-Asn transport via proton symport | H+ [cytoplasm] + Gly-Asn [cytoplasm] ⇌ H+ [vacuole] + Gly-Asn [vacuole] | several | - | - | -
r_4482: L-alanine transport in via proton symport | H+ [cytoplasm] + L-alanine [cytoplasm] ⇌ H+ [vacuole] + L-alanine [vacuole] | several | - | - | -
r_4483: Glycine transport (vacuole) | H+ [cytoplasm] + L-glycine [cytoplasm] ⇌ H+ [vacuole] + L-glycine [vacuole] | several | - | - | -
r_4619: ATP transport | ATP [cytoplasm] + ADP [vacuole] ⇌ ADP [cytoplasm] + ATP [vacuole] | several | 2.7.4.6 | - | -
r_4620: D-mannose 6-phosphate transport | D-mannose 6-phosphate [cytoplasm] ⇌ D-mannose 6-phosphate [vacuole] | several | - | - | -
r_4744: polyphosphate transport, v-c | H+ [vacuole] + polyphosphate [vacuole] ⇌ H+ [cytoplasm] + polyphosphate [cytoplasm] | several | - | - | -